removalofsuperoxideradicals in Zea mays
Subsystem of PlantCoreMetabolism v1.3.0 (sshameer/Sorghum), a genome-scale metabolic model of Zea mays. It holds 3 reactions and 19 genes.

reaction | equation | compartment | EC | gene rule | PMID
CATAL_RXN_x: CATAL-RXN:Catalase | 2 HYDROGEN-PEROXIDE -> OXYGEN-MOLECULE + 2 H2O | peroxisome | 1.11.1.6 | Zm00001d014848 or Zm00001d027511 or Zm00001d054044 | -
SUPEROX_DISMUT_RXN_p: SUPEROX-DISMUT-RXN:Superoxide dismutase | 2 SUPER-OXIDE + 2 H+ -> OXYGEN-MOLECULE + HYDROGEN-PEROXIDE | plastid | 1.15.1.1 | Zm00001d038235 or Zm00001d034150 or Zm00001d014632 or Zm00001d036135 or Zm00001d009990 or Zm00001d047479 or Zm00001d037959 or Zm00001d022505 or Zm00001d031908 or Zm00001d024193 or Zm00001d045538 or Zm00001d045384 or Zm00001d028232 or Zm00001d029170 or Zm00001d025106 or Zm00001d037859 | -
SUPEROX_DISMUT_RXN_c: SUPEROX-DISMUT-RXN:Superoxide dismutase | 2 SUPER-OXIDE + 2 H+ -> HYDROGEN-PEROXIDE + OXYGEN-MOLECULE | cytoplasm | 1.15.1.1 | Zm00001d038235 or Zm00001d034150 or Zm00001d014632 or Zm00001d036135 or Zm00001d009990 or Zm00001d047479 or Zm00001d037959 or Zm00001d022505 or Zm00001d031908 or Zm00001d024193 or Zm00001d045538 or Zm00001d045384 or Zm00001d028232 or Zm00001d029170 or Zm00001d025106 or Zm00001d037859 | -